A KEGG organism pathway
Organism: Mycobacterium tuberculosis variant bovis BCG Korea 1168P (Prokaryotes > Bacteria > Actinomycetota > Mycobacterium)
Projected from a reference pathway through KEGG orthologs, so not all of it need apply to this organism.
Only part of this genome's gene assignments is listed here.

## Genes
- K60_031250: NAD-dependent DNA ligase LigA [K01972; EC 6.5.1.2]
- K60_016470: DNA polymerase III subunit alpha [K02337; EC 2.7.7.7]
- K60_000020: DNA polymerase III subunit beta [K02338; EC 2.7.7.7]
- K60_025030: hypothetical protein [K02340; EC 2.7.7.7]
- K60_037770: DNA polymerase III subunit delta' [K02341; EC 2.7.7.7]
- K60_022730: hypothetical protein [K02342; EC 2.7.7.7]
- K60_038510: DNA polymerase III subunit epsilon [K02342; EC 2.7.7.7]
- K60_038610: DNA polymerase III subunits gamma and tau [K02343; EC 2.7.7.7]
- K60_000580: single-stranded DNA-binding protein [K03111]
- K60_025740: hypothetical protein [K03111]
- K60_011930: exodeoxyribonuclease VII large subunit [K03601; EC 3.1.11.6]
- K60_011920: exodeoxyribonuclease VII small subunit [K03602; EC 3.1.11.6]
- K60_010170: ATP-dependent helicase PcrA [K03657; EC 5.6.2.4]
- K60_033230: ATP-dependent DNA helicase II uvrD2 [K03657; EC 5.6.2.4]
- K60_033270: ATP-dependent DNA helicase [K03657; EC 5.6.2.4]

The pathway described above: Mismatch repair - Mycobacterium tuberculosis variant bovis BCG Korea 1168P
KEGG pathway mbk03430
Class: Genetic Information Processing > Replication and repair
